Pentose and glucuronate interconversions in Fannyhessea vaginae
Subsystem of 82135.84 (emmamglass/bacterialvaginosis_interactions), a genome-scale metabolic model of Fannyhessea vaginae. It holds 7 reactions and 7 genes.
The model file names no subsystems; reactions are grouped by the subsystem or pathway that their identifiers have in BiGG, VMH, KEGG or MetaCyc, so a group may be only a fragment of its pathway.
Gene identifiers with a prefix, such as sagl:GBS222_0401, appear to be sequence matches in KEGG and can belong to other species.

- L-Xylulose 1-phosphate <-> Glycolaldehyde + Glycerone-phosphate in the cytosol. L-Xylulose 1-Phosphate Glycolaldehyde-Lyase (Glycerone-Phosphate-Forming) (EC 4.1.2.19), encoded by sagl:GBS222_0401.
- Xylitol + NAD <-> D-Lyxulose + NADH + H+ in the cytosol. 2,3-cis-polyol(DPN) dehydrogenase (C3-5) (EC 1.1.1.9), encoded by sha:SH0215.
- UTP + Glucose-1-phosphate <-> PPi + UDP-glucose in the cytosol. GALU (EC 2.7.7.9), encoded by olo:ADJ70_04820.
- L-ribulose-5-phosphate <-> D-Xylulose5-phosphate in the cytosol. L-ribulose-5-phosphate 4-epimerase (EC 5.1.3.4), encoded by acg:AWM71_00395.
- 2,5-Dioxopentanoate + H2O + NADP <-> NADPH + 2-Oxoglutarate + 2 H+ in the cytosol. 2,5-dioxopentanoate:NADP+ 5-oxidoreductase (EC 1.2.1.26, 1.2.1.3), encoded by cbac:JI75_06690.
- L-ribulose-5-phosphate <-> L-Xylulose 5-phosphate in the cytosol. Ribulose Phosphate 3 Epimerase (EC 5.-.-.-, 5.1.3.1, 5.1.3.22), encoded by acg:AWM71_00400.
- 3-keto-L-gulonate-6-phosphate + H+ -> CO2 + L-Xylulose 5-phosphate in the cytosol. 3-dehydro-L-gulonate-6-phosphate carboxy-lyase (EC 4.1.1.85), encoded by acg:AWM71_00405.

Genes: sagl:GBS222_0401, sha:SH0215, olo:ADJ70_04820, acg:AWM71_00395, cbac:JI75_06690, acg:AWM71_00400, acg:AWM71_00405